Cysteine and methionine metabolism in an organism or community that the file does not name
Subsystem of BF_SR_Cellulose (itsamit/BovineGut), a genome-scale metabolic model of an organism or community that the file does not name. It holds 37 reactions and 37 genes.
The model file names no subsystems; reactions are grouped by the subsystem or pathway that their identifiers have in BiGG, VMH, KEGG or MetaCyc, so a group may be only a fragment of its pathway.

1. acetyl CoA L serine O acetyltransferase (rxn00423_c0sr), EC 2.3.1.30
   Acetyl-CoA + L-Serine => CoA + O-Acetyl-L-serine  (c0sr)
   Genes: fig|6666666.1104745.peg.1525

2. O3 acetyl L serine hydrogen sulfide 2 amino 2 carboxyethyltransferase (rxn00649_c0sr), EC 2.5.1.47, 2.5.1.65
   H2S + O-Acetyl-L-serine => Acetate + L-Cysteine  (c0sr)
   Genes: fig|6666666.1104745.peg.1294

3. O acetyl L homoserine hydrogen sulfide S 3 amino 3 carboxypropyltransferase (rxn00952_c0sr), EC 2.5.1.49, 4.2.99.10
   H2S + O-Acetyl-L-homoserine <=> Acetate + Homocysteine  (c0sr)
   Genes: fig|6666666.1104745.peg.1315 or fig|6666666.1104745.peg.1295

4. 5-Methyltetrahydrofolate:L-homocysteine S-methyltransferase (rxn00693_c0sr), EC 2.1.1.13
   5-Methyltetrahydrofolate + Homocysteine <=> L-Methionine + Tetrahydrofolate  (c0sr)
   Genes: fig|6666666.1104745.peg.1965 or fig|6666666.1104745.peg.1966

5. ATP L methionine S adenosyltransferase (rxn00126_c0sr), EC 2.5.1.6
   H2O + ATP + L-Methionine => Phosphate + PPi + S-Adenosyl-L-methionine + H+  (c0sr)
   Genes: fig|6666666.1104745.peg.391

6. S adenosyl L methionine carboxy lyase 5 deoxy 5 adenosyl3 aminopropylmethylsulfonium forming (rxn00127_c0sr), EC 4.1.1.50
   S-Adenosyl-L-methionine + H+ => CO2 + S-Adenosylmethioninamine  (c0sr)
   Genes: fig|6666666.1104745.peg.896

7. S-Adenosylmethioninamine:putrescine 3-aminopropyltransferase (rxn01406_c0sr), EC 2.5.1.16
   S-Adenosylmethioninamine + Putrescine => 5-Methylthioadenosine + Spermidine + H+  (c0sr)
   Genes: fig|6666666.1104745.peg.693

8. S-Adenosyl-L-methionine:DNA (cytosine-5-)-methyltransferase (rxn06799_c0sr), EC 2.1.1.37
   DNA cytosine + S-Adenosyl-L-methionine => DNA 5-methylcytosine + S-Adenosyl-homocysteine + H+  (c0sr)

9. S-Adenosyl-L-homocysteine hydrolase (rxn00141_c0sr), EC 3.3.1.1
   H2O + S-Adenosyl-homocysteine <=> Homocysteine + Adenosine  (c0sr)
   Genes: fig|6666666.1104745.peg.2536

10. L-methionine:oxidized-thioredoxin S-oxidoreductase (rxn06077_c0sr), EC 1.8.4.13, 1.8.4.14
   H2O + L-Methionine + trdox <=> L-Methionine S-oxide + trdrd  (c0sr)
   Genes: fig|6666666.1104745.peg.1540

11. O acetyl L homoserine acetate lyase L homocysteine forming (rxn06078_c0sr)
   O-Acetyl-L-homoserine + H2S2O3 + trdrd => Acetate + H+ + Sulfite + Homocysteine + trdox  (c0sr)
   Genes: fig|6666666.1104745.peg.1295 or fig|6666666.1104745.peg.1315

12. 3-Mercaptopyruvate:cyanide sulfurtransferase (rxn02229_c0sr), EC 2.8.1.2
   Mercaptopyruvate + Sulfite <=> Pyruvate + H2S2O3  (c0sr)
   Genes: fig|6666666.1104745.peg.2465

13. 3-sulfolactate bisulfite-lyase (rxn07449_c0sr), EC 4.4.1.24
   3-Sulfolactate <=> Pyruvate + Sulfite  (c0sr)
   Genes: fig|6666666.1104745.peg.2471

14. L Cysteine hydrogen sulfide lyase deaminating pyruvate forming (rxn00566_c0sr), EC 4.1.99.1, 4.4.1.1, 4.4.1.28
   H2O + L-Cysteine => NH3 + Pyruvate + H+ + H2S  (c0sr)
   Genes: fig|6666666.1104745.peg.1331

15. O4 succinyl L homoserine hydrogen sulfide S 3 amino 3 carboxypropyltransferase (rxn05957_c0sr), EC 2.5.1.-, 2.5.1.48
   O-Succinyl-L-homoserine + H2S => Succinate + Homocysteine  (c0sr)
   Genes: fig|6666666.1104745.peg.1295 or fig|6666666.1104745.peg.1315

16. O-phospho-L-serine:hydrogen-sulfide 2-amino-2-carboxyethyltransferase (rxn05035_c0sr), EC 2.5.1.65
   H+ + H2S + phosphoserine => Phosphate + L-Cysteine  (c0sr)

17. Acetyl-CoA:L-homoserine O-acetyltransferase (rxn01303_c0sr), EC 2.3.1.31
   Acetyl-CoA + L-Homoserine => CoA + O-Acetyl-L-homoserine  (c0sr)
   Genes: fig|6666666.1104745.peg.2875

18. 3-Mercaptolactate:NAD+ oxidoreductase (rxn02228_c0sr), EC 1.1.1.27
   3-Mercaptolactate + NAD <=> NADH + H+ + Mercaptopyruvate  (c0sr)
   Genes: fig|6666666.1104745.peg.2504 or fig|6666666.1104745.peg.2141

19. Succinyl-CoA:L-homoserine O-succinyltransferase (rxn01304_c0sr), EC 2.3.1.46
   Succinyl-CoA + L-Homoserine => CoA + O-Succinyl-L-homoserine  (c0sr)
   Genes: fig|6666666.1104745.peg.2593

20. L-cystathionine L-homocysteine-lyase (deaminating; pyruvate-forming) (rxn15166_c0sr), EC 4.4.1.8
   H2O + (2R)-2-azaniumyl-4-{[(2R)-2-azaniumyl-2-carboxylatoethyl]sulfanyl}butanoate => NH3 + Pyruvate + Homocysteine  (c0sr)

21. acetyl CoA L serine O acetyltransferase (rxn00423_c0bf), EC 2.3.1.30
   Acetyl-CoA + L-Serine => CoA + O-Acetyl-L-serine  (c0bf)
   Genes: fig|6666666.1032887.peg.3555

22. O3 acetyl L serine hydrogen sulfide 2 amino 2 carboxyethyltransferase (rxn00649_c0bf), EC 2.5.1.47, 2.5.1.65
   H2S + O-Acetyl-L-serine => Acetate + L-Cysteine  (c0bf)
   Genes: fig|6666666.1032887.peg.3145

23. L Cysteine hydrogen sulfide lyase deaminating pyruvate forming (rxn00566_c0bf), EC 4.1.99.1, 4.4.1.1, 4.4.1.28
   H2O + L-Cysteine => NH3 + Pyruvate + H+ + H2S  (c0bf)
   Genes: fig|6666666.1032887.peg.729 or fig|6666666.1032887.peg.336

24. O4 succinyl L homoserine hydrogen sulfide S 3 amino 3 carboxypropyltransferase (rxn05957_c0bf), EC 2.5.1.-, 2.5.1.48
   O-Succinyl-L-homoserine + H2S => Succinate + Homocysteine  (c0bf)
   Genes: fig|6666666.1032887.peg.3998 or fig|6666666.1032887.peg.1568 or fig|6666666.1032887.peg.1126 or fig|6666666.1032887.peg.695

25. 5-Methyltetrahydrofolate:L-homocysteine S-methyltransferase (rxn00693_c0bf), EC 2.1.1.13
   Homocysteine + 5-Methyltetrahydrofolate <=> L-Methionine + Tetrahydrofolate  (c0bf)
   Genes: fig|6666666.1032887.peg.3629

26. ATP L methionine S adenosyltransferase (rxn00126_c0bf), EC 2.5.1.6
   H2O + ATP + L-Methionine => Phosphate + PPi + S-Adenosyl-L-methionine + H+  (c0bf)
   Genes: fig|6666666.1032887.peg.3002 or fig|6666666.1032887.peg.731

27. S adenosyl L methionine carboxy lyase 5 deoxy 5 adenosyl3 aminopropylmethylsulfonium forming (rxn00127_c0bf), EC 4.1.1.50
   S-Adenosyl-L-methionine + H+ => CO2 + S-Adenosylmethioninamine  (c0bf)
   Genes: fig|6666666.1032887.peg.2447

28. S-Adenosylmethioninamine:putrescine 3-aminopropyltransferase (rxn01406_c0bf), EC 2.5.1.16
   S-Adenosylmethioninamine + Putrescine => Spermidine + H+ + 5-Methylthioadenosine  (c0bf)
   Genes: fig|6666666.1032887.peg.2450 or fig|6666666.1032887.peg.773

29. Methylthioadenosine methylthioribohydrolase (rxn01021_c0bf), EC 3.2.2.16, 3.2.2.9
   5-Methylthioadenosine + H2O <=> Adenine + 5-Methylthio-D-ribose  (c0bf)
   Genes: (fig|6666666.1032887.peg.2555) and (fig|6666666.1032887.peg.2555)

30. S-Adenosyl-L-homocysteine homocysteinylribohydrolase (rxn00143_c0bf), EC 3.2.2.9
   H2O + S-Adenosyl-homocysteine <=> Adenine + S-Ribosylhomocysteine  (c0bf)
   Genes: (fig|6666666.1032887.peg.2555) and (fig|6666666.1032887.peg.2555)

31. S-Adenosyl-L-homocysteine hydrolase (rxn00141_c0bf), EC 3.3.1.1
   H2O + S-Adenosyl-homocysteine <=> Homocysteine + Adenosine  (c0bf)
   Genes: fig|6666666.1032887.peg.2745

32. O acetyl L homoserine hydrogen sulfide S 3 amino 3 carboxypropyltransferase (rxn00952_c0bf), EC 2.5.1.49, 4.2.99.10
   H2S + O-Acetyl-L-homoserine => Acetate + Homocysteine  (c0bf)
   Genes: fig|6666666.1032887.peg.695 or fig|6666666.1032887.peg.1126 or fig|6666666.1032887.peg.1568 or fig|6666666.1032887.peg.3998

33. Acetyl-CoA:L-homoserine O-acetyltransferase (rxn01303_c0bf), EC 2.3.1.31
   Acetyl-CoA + L-Homoserine => CoA + O-Acetyl-L-homoserine  (c0bf)
   Genes: fig|6666666.1032887.peg.2484

34. O acetyl L homoserine acetate lyase L homocysteine forming (rxn06078_c0bf)
   O-Acetyl-L-homoserine + H2S2O3 + trdrd => Acetate + H+ + Sulfite + Homocysteine + trdox  (c0bf)
   Genes: fig|6666666.1032887.peg.3998 or fig|6666666.1032887.peg.1568 or fig|6666666.1032887.peg.695 or fig|6666666.1032887.peg.1126

35. 3-Mercaptolactate:NAD+ oxidoreductase (rxn02228_c0bf), EC 1.1.1.27
   3-Mercaptolactate + NAD <=> Mercaptopyruvate + NADH + H+  (c0bf)
   Genes: fig|6666666.1032887.peg.116

36. Succinyl-CoA:L-homoserine O-succinyltransferase (rxn01304_c0bf), EC 2.3.1.46
   Succinyl-CoA + L-Homoserine => CoA + O-Succinyl-L-homoserine  (c0bf)
   Genes: fig|6666666.1032887.peg.1702

37. L-cystathionine L-homocysteine-lyase (deaminating; pyruvate-forming) (rxn15166_c0bf), EC 4.4.1.8
   (2R)-2-azaniumyl-4-{[(2R)-2-azaniumyl-2-carboxylatoethyl]sulfanyl}butanoate + H2O => NH3 + Pyruvate + Homocysteine  (c0bf)

Genes: fig|6666666.1104745.peg.1525, fig|6666666.1104745.peg.1294, fig|6666666.1104745.peg.1295, fig|6666666.1104745.peg.1315, fig|6666666.1104745.peg.1331, fig|6666666.1104745.peg.391, fig|6666666.1104745.peg.2465, fig|6666666.1104745.peg.1540, fig|6666666.1104745.peg.2875, fig|6666666.1104745.peg.2504, fig|6666666.1104745.peg.2141, fig|6666666.1104745.peg.2471, fig|6666666.1104745.peg.1965, fig|6666666.1104745.peg.1966, fig|6666666.1104745.peg.693, fig|6666666.1104745.peg.2536, fig|6666666.1104745.peg.2593, fig|6666666.1104745.peg.896, fig|6666666.1032887.peg.3555, fig|6666666.1032887.peg.2555, fig|6666666.1032887.peg.3145, fig|6666666.1032887.peg.3998, fig|6666666.1032887.peg.1568, fig|6666666.1032887.peg.1126, fig|6666666.1032887.peg.695, fig|6666666.1032887.peg.729, fig|6666666.1032887.peg.336, fig|6666666.1032887.peg.3002, fig|6666666.1032887.peg.731, fig|6666666.1032887.peg.2484, fig|6666666.1032887.peg.116, fig|6666666.1032887.peg.3629, fig|6666666.1032887.peg.2450, fig|6666666.1032887.peg.773, fig|6666666.1032887.peg.2745, fig|6666666.1032887.peg.1702, fig|6666666.1032887.peg.2447